One subsystem of iEcDH1_1363 (pascalaldo/bigg_models_data), a genome-scale metabolic model of an organism or community that the file does not name: 270 reactions and 7 genes (part 1 of 2).

- (R)-Propane-1,2-diol [extracellular space] <=> (R)-Propane-1,2-diol [periplasm]. (R)-Propane-1,2-diol transport via diffusion (extracellular to periplasm), encoded by EcDH1_3366 or EcDH1_2714 or EcDH1_2269 or EcDH1_1443.
- (S)-Propane-1,2-diol [extracellular space] <=> (S)-Propane-1,2-diol [periplasm]. (S)-Propane-1,2-diol transport via diffusion (extracellular to periplasm), encoded by EcDH1_3366 or EcDH1_2714 or EcDH1_2269 or EcDH1_1443.
- 2',3'-Cyclic AMP [extracellular space] <=> 2',3'-Cyclic AMP [periplasm]. 23cAMP transport via diffusion (extracellular to periplasm), encoded by EcDH1_3366 or EcDH1_2714 or EcDH1_2269 or EcDH1_1443.
- 2',3'-Cyclic CMP [extracellular space] <=> 2',3'-Cyclic CMP [periplasm]. 23cCMP transport via diffusion (extracellular to periplasm), encoded by EcDH1_3366 or EcDH1_2714 or EcDH1_2269 or EcDH1_1443.
- 2',3'-Cyclic GMP [extracellular space] <=> 2',3'-Cyclic GMP [periplasm]. 23cGMP transport via diffusion (extracellular to periplasm), encoded by EcDH1_3366 or EcDH1_2714 or EcDH1_2269 or EcDH1_1443.
- 2',3'-Cyclic UMP [extracellular space] <=> 2',3'-Cyclic UMP [periplasm]. 23cUMP transport via diffusion (extracellular to periplasm), encoded by EcDH1_3366 or EcDH1_2714 or EcDH1_2269 or EcDH1_1443.
- 2,3-diaminopropionate [extracellular space] <=> 2,3-diaminopropionate [periplasm]. 2,3-diaminopropionate transport via diffusion, encoded by EcDH1_3366 or EcDH1_2714 or EcDH1_2269 or EcDH1_1443.
- meso-2,6-Diaminoheptanedioate [extracellular space] <=> meso-2,6-Diaminoheptanedioate [periplasm]. meso-2,6-Diaminoheptanedioate transport via diffusion (extracellular to periplasm), encoded by EcDH1_3366 or EcDH1_2714 or EcDH1_2269 or EcDH1_1443.
- 3,4-Dihydroxyphenylacetaldehyde [extracellular space] <=> 3,4-Dihydroxyphenylacetaldehyde [periplasm]. dihydroxyphenylacetaldehyde transport via diffusion (extracellular to periplasm), encoded by EcDH1_3366 or EcDH1_2714 or EcDH1_2269 or EcDH1_1443.
- 3'-AMP [extracellular space] <=> 3'-AMP [periplasm]. 3AMP transport via diffusion (extracellular to periplasm), encoded by EcDH1_3366 or EcDH1_2714 or EcDH1_2269 or EcDH1_1443.
- 3'-cmp [extracellular space] <=> 3'-cmp [periplasm]. 3CMP transport via diffusion (extracellular to periplasm), encoded by EcDH1_3366 or EcDH1_2714 or EcDH1_2269 or EcDH1_1443.
- 3'-GMP [extracellular space] <=> 3'-GMP [periplasm]. 3GMP transport via diffusion (extracellular to periplasm), encoded by EcDH1_2714 or EcDH1_2269 or EcDH1_1443 or EcDH1_3366.
- 3-Hydroxypropanoate [extracellular space] <=> 3-Hydroxypropanoate [periplasm]. 3-hydroxypropionate transport via diffusion (extracellular to periplasm), encoded by EcDH1_2269 or EcDH1_2714 or EcDH1_1443 or EcDH1_3366.
- L-alanine-D-glutamate-meso-2,6-diaminoheptanedioate [extracellular space] <=> L-alanine-D-glutamate-meso-2,6-diaminoheptanedioate [periplasm]. LalaDgluMdap (tripeptide) transport via diffusion (extracellular to periplasm), encoded by EcDH1_3366 or EcDH1_2714 or EcDH1_2269 or EcDH1_1443.
- 3'-UMP [extracellular space] <=> 3'-UMP [periplasm]. 3UMP transport via diffusion (extracellular to periplasm), encoded by EcDH1_3366 or EcDH1_2714 or EcDH1_2269 or EcDH1_1443.
- 4-Hydroxyphenylacetaldehyde [extracellular space] <=> 4-Hydroxyphenylacetaldehyde [periplasm]. 4-hydroxyphenylacetaldehyde transport via diffusion (extracellular to periplasm), encoded by EcDH1_3366 or EcDH1_2714 or EcDH1_2269 or EcDH1_1443.
- L-alanine-D-glutamate-meso-2,6-diaminoheptanedioate-D-alanine [extracellular space] <=> L-alanine-D-glutamate-meso-2,6-diaminoheptanedioate-D-alanine [periplasm]. LalaDgluMdapDala (pentapeptide) transport via diffusion (extracellular to periplasm), encoded by EcDH1_3366 or EcDH1_2714 or EcDH1_2269 or EcDH1_1443.
- 5-Dehydro-D-gluconate [extracellular space] <=> 5-Dehydro-D-gluconate [periplasm]. 5-Dehydro-D-gluconate transport via diffusion (extracellular to periplasm), encoded by EcDH1_3366 or EcDH1_2714 or EcDH1_1443 or EcDH1_2269.
- 5-Methylthio-D-ribose [extracellular space] <=> 5-Methylthio-D-ribose [periplasm]. 5-Methylthio-D-ribose transport via proton diffusion (extracellular to periplasm), encoded by EcDH1_2269 or EcDH1_2714 or EcDH1_1443 or EcDH1_3366.
- 4-Aminobutanoate [extracellular space] <=> 4-Aminobutanoate [periplasm]. 4-aminobutyrate transport via diffusion (extracellular to periplasm), encoded by EcDH1_3366 or EcDH1_2714 or EcDH1_2269 or EcDH1_1443.
- Acetoacetate [extracellular space] <=> Acetoacetate [periplasm]. acetoacetate transport via diffusion (extracellular to periplasm), encoded by EcDH1_3366 or EcDH1_2714 or EcDH1_2269 or EcDH1_1443.
- Acetaldehyde [extracellular space] <=> Acetaldehyde [periplasm]. acetaldehyde transport via diffusion (extracellular to periplasm), encoded by EcDH1_3366 or EcDH1_2714 or EcDH1_2269 or EcDH1_1443.
- N-Acetyl-D-galactosamine 1-phosphate [extracellular space] <=> N-Acetyl-D-galactosamine 1-phosphate [periplasm]. N-acetyl-D-galactosamine 1-phosphate transport via diffusion (extracellular to periplasm), encoded by EcDH1_3366 or EcDH1_2714 or EcDH1_2269 or EcDH1_1443.
- N-Acetyl-D-galactosamine [extracellular space] <=> N-Acetyl-D-galactosamine [periplasm]. N-acetyl-D-galactosamine transport via diffusion (extracellular to periplasm), encoded by EcDH1_3366 or EcDH1_2714 or EcDH1_2269 or EcDH1_1443.
- N-Acetyl-D-glucosamine 1-phosphate [extracellular space] <=> N-Acetyl-D-glucosamine 1-phosphate [periplasm]. N-acetyl-D-glucosamine 1-phosphate transport via diffusion (extracellular to periplasm), encoded by EcDH1_3366 or EcDH1_2714 or EcDH1_2269 or EcDH1_1443.
- N-Acetyl-D-glucosamine [extracellular space] <=> N-Acetyl-D-glucosamine [periplasm]. N-Acetyl-D-glucosamine transport via diffusion (extracellular to periplasm), encoded by EcDH1_3366 or EcDH1_2714 or EcDH1_2269 or EcDH1_1443.
- N-Acetyl-D-mannosamine [extracellular space] <=> N-Acetyl-D-mannosamine [periplasm]. N-acetyl-D-mannosamine transport via diffusion (extracellular to periplasm), encoded by EcDH1_3366 or EcDH1_2714 or EcDH1_2269 or EcDH1_1443.
- N-Acetylmuramate [extracellular space] => N-Acetylmuramate [periplasm]. N-acetylmuramate transport via diffusion (extracellular to periplasm), encoded by EcDH1_3366 or EcDH1_2714 or EcDH1_2269 or EcDH1_1443.
- O-Acetyl-L-serine [extracellular space] <=> O-Acetyl-L-serine [periplasm]. O-Acetyl-L-serine transport via diffusion (extracellular to periplasm), encoded by EcDH1_2269 or EcDH1_1443 or EcDH1_3366 or EcDH1_2714.
- Acetate [extracellular space] <=> Acetate [periplasm]. Acetate transport via diffusion (extracellular to periplasm), encoded by EcDH1_3366 or EcDH1_2714 or EcDH1_2269 or EcDH1_1443.
- Adenine [extracellular space] <=> Adenine [periplasm]. adenine transport via diffusion (extracellular to periplasm), encoded by EcDH1_3366 or EcDH1_2714 or EcDH1_2269 or EcDH1_1443.
- Agmatine [extracellular space] <=> Agmatine [periplasm]. agmatine transport via diffusion (extracellular to periplasm), encoded by EcDH1_3366 or EcDH1_2714 or EcDH1_2269 or EcDH1_1443.
- 2-Oxoglutarate [extracellular space] <=> 2-Oxoglutarate [periplasm]. alpha-ketoglutarate transport via diffusion (extracellular to periplasm), encoded by EcDH1_3366 or EcDH1_2714 or EcDH1_2269 or EcDH1_1443.
- D-Alanyl-D-alanine [extracellular space] <=> D-Alanyl-D-alanine [periplasm]. D-alanyl-D-alanine (DalaDala) transport via diffusion (extracellular to periplasm), encoded by EcDH1_3366 or EcDH1_2714 or EcDH1_2269 or EcDH1_1443.
- L-Alanine [extracellular space] <=> L-Alanine [periplasm]. L-alanine transport via diffusion (extracellular to periplasm), encoded by EcDH1_3366 or EcDH1_2714 or EcDH1_2269 or EcDH1_1443.
- Allantoin [extracellular space] <=> Allantoin [periplasm]. allantoin transport via diffusion (extracellular to periplasm), encoded by EcDH1_3366 or EcDH1_2714 or EcDH1_2269 or EcDH1_1443.
- D-Allose [extracellular space] <=> D-Allose [periplasm]. Allose transport via diffusion (extracellular to periplasm), encoded by EcDH1_3366 or EcDH1_2714 or EcDH1_2269 or EcDH1_1443.
- AMP [extracellular space] <=> AMP [periplasm]. AMP transport via diffusion (extracellular to periplasm), encoded by EcDH1_1443 or EcDH1_2714 or EcDH1_2269 or EcDH1_3366.
- N-Acetyl-D-glucosamine(anhydrous)N-Acetylmuramic acid [extracellular space] <=> N-Acetyl-D-glucosamine(anhydrous)N-Acetylmuramic acid [periplasm]. GlcNAc-anhMurNAc transport via diffusion (extracellular to periplasm), encoded by EcDH1_3366 or EcDH1_2714 or EcDH1_2269 or EcDH1_1443.
- Arbutin [extracellular space] => Arbutin [periplasm]. arbutin transport via diffusion (extracellular to periplasm), encoded by EcDH1_1443 or EcDH1_2269 or EcDH1_3366 or EcDH1_2714.
- L-Arabinose [extracellular space] <=> L-Arabinose [periplasm]. L-arabinose transport via diffusion (extracellular to periplasm), encoded by EcDH1_3366 or EcDH1_2714 or EcDH1_2269 or EcDH1_1443.
- L-Arginine [extracellular space] <=> L-Arginine [periplasm]. L-arginine transport via diffusion (extracellular to periplasm), encoded by EcDH1_3366 or EcDH1_2714 or EcDH1_2269 or EcDH1_1443.
- L-Ascorbate [extracellular space] <=> L-Ascorbate [periplasm]. L-ascorbate transport via diffusion (extracellular to periplasm), encoded by EcDH1_3366 or EcDH1_2714 or EcDH1_2269 or EcDH1_1443.
- L-Asparagine [extracellular space] <=> L-Asparagine [periplasm]. L-asparagine transport via diffusion (extracellular to periplasm), encoded by EcDH1_3366 or EcDH1_2714 or EcDH1_2269 or EcDH1_1443.
- arsenite [extracellular space] <=> arsenite [periplasm]. arsenite transport via diffusion (extracellular to periplasm), encoded by EcDH1_3366 or EcDH1_2714 or EcDH1_2269 or EcDH1_1443.
- L-Aspartate [extracellular space] <=> L-Aspartate [periplasm]. L-aspartate transport via diffusion (extracellular to periplasm), encoded by EcDH1_3366 or EcDH1_2714 or EcDH1_2269 or EcDH1_1443.
- beta-Alanine [extracellular space] <=> beta-Alanine [periplasm]. beta-alanine transport via diffusion (extracellular to periplasm), encoded by EcDH1_3366 or EcDH1_2714 or EcDH1_2269 or EcDH1_1443.
- Biotin [extracellular space] <=> Biotin [periplasm]. Biotin transport via diffusion (extracellular to periplasm), encoded by EcDH1_1443 or EcDH1_2269 or EcDH1_3366 or EcDH1_2714.
- butanesulfonate [extracellular space] <=> butanesulfonate [periplasm]. butanesulfonate transport via diffusion (extracellular to periplasm), encoded by EcDH1_3366 or EcDH1_2714 or EcDH1_2269 or EcDH1_1443.
- Butyrate (n-C4:0) [extracellular space] <=> Butyrate (n-C4:0) [periplasm]. Butyrate transport via diffusion (extracellular to periplasm), encoded by EcDH1_3366 or EcDH1_2714 or EcDH1_2269 or EcDH1_1443.
- Calcium [extracellular space] <=> Calcium [periplasm]. calcium (Ca+2) transport via diffusion (extracellular to periplasm) (EC 3.6.3.8), encoded by EcDH1_3366 or EcDH1_2714 or EcDH1_2269 or EcDH1_1443.
- Cadmium [extracellular space] <=> Cadmium [periplasm]. cadmium (Cd+2) transport via diffusion (extracellular to periplasm), encoded by EcDH1_3366 or EcDH1_2714 or EcDH1_2269 or EcDH1_1443.
- Cys-Gly [extracellular space] <=> Cys-Gly [periplasm]. L-Cysteinylglycine transport via diffusion (extracellular to periplasm), encoded by EcDH1_3366 or EcDH1_2714 or EcDH1_2269 or EcDH1_1443.
- Choline [extracellular space] <=> Choline [periplasm]. choline transport via diffusion (extracellular to periplasm), encoded by EcDH1_3366 or EcDH1_2714 or EcDH1_2269 or EcDH1_1443.
- N,N'-diacetylchitobiose [extracellular space] <=> N,N'-diacetylchitobiose [periplasm]. chitobiose transport via diffusion (extracellular to periplasm), encoded by EcDH1_1443 or EcDH1_2714 or EcDH1_2269 or EcDH1_3366.
- Citrate [extracellular space] <=> Citrate [periplasm]. citrate transport via diffusion (extracellular to periplasm), encoded by EcDH1_3366 or EcDH1_2714 or EcDH1_2269 or EcDH1_1443.
- Chloride [extracellular space] <=> Chloride [periplasm]. chloride (Cl-1) transport via diffusion (extracellular to periplasm), encoded by EcDH1_3366 or EcDH1_2714 or EcDH1_2269 or EcDH1_1443.
- CMP [extracellular space] <=> CMP [periplasm]. CMP transport via diffusion (extracellular to periplasm), encoded by EcDH1_3366 or EcDH1_2714 or EcDH1_2269 or EcDH1_1443.
- Chloramphenicol [extracellular space] <=> Chloramphenicol [periplasm]. Chloramphenicol transport via diffusion (extracellular to periplasm), encoded by EcDH1_2269 or EcDH1_1443 or EcDH1_2714 or EcDH1_3366.
- CO2 [extracellular space] <=> CO2 [periplasm]. CO2 transport via diffusion (extracellular to periplasm), encoded by EcDH1_3366 or EcDH1_2714 or EcDH1_2269 or EcDH1_1443.
- Co2+ [extracellular space] <=> Co2+ [periplasm]. cobalt (Co+2) transport via diffusion (extracellular to periplasm), encoded by EcDH1_3366 or EcDH1_2714 or EcDH1_2269 or EcDH1_1443.
- D-Carnitine [extracellular space] <=> D-Carnitine [periplasm]. D-carnitine transport via diffusion (extracellular to periplasm), encoded by EcDH1_2269 or EcDH1_1443 or EcDH1_2714 or EcDH1_3366.
- L-Carnitine [extracellular space] <=> L-Carnitine [periplasm]. L-carnitine transport via diffusion (extracellular to periplasm), encoded by EcDH1_3366 or EcDH1_2714 or EcDH1_2269 or EcDH1_1443.
- Cytosine [extracellular space] <=> Cytosine [periplasm]. cytosine transport via diffusion (extracellular to periplasm), encoded by EcDH1_3366 or EcDH1_2714 or EcDH1_2269 or EcDH1_1443.
- Cu2+ [extracellular space] <=> Cu2+ [periplasm]. copper (Cu+2) transport via diffusion (extracellular to periplasm), encoded by EcDH1_1443 or EcDH1_3366 or EcDH1_2714 or EcDH1_2269.
- Cu+ [extracellular space] <=> Cu+ [periplasm]. copper (Cu+1) transport via diffusion (extracellular to periplasm), encoded by EcDH1_3366 or EcDH1_2714 or EcDH1_2269 or EcDH1_1443.
- Hydrogen cyanide [extracellular space] <=> Hydrogen cyanide [periplasm]. Cyanide transport via diffusion (extracellular to periplasm), encoded by EcDH1_3366 or EcDH1_2714 or EcDH1_2269 or EcDH1_1443.
- Cyanate [extracellular space] <=> Cyanate [periplasm]. Cyanate transport via diffusion (extracellular to periplasm), encoded by EcDH1_3366 or EcDH1_2714 or EcDH1_2269 or EcDH1_1443.
- D-Cysteine [extracellular space] <=> D-Cysteine [periplasm]. D-cysteine transport via diffusion (extracellular to periplasm), encoded by EcDH1_3366 or EcDH1_2714 or EcDH1_2269 or EcDH1_1443.
- L-Cysteine [extracellular space] <=> L-Cysteine [periplasm]. L-cysteine transport via diffusion (extracellular to periplasm), encoded by EcDH1_3366 or EcDH1_2714 or EcDH1_2269 or EcDH1_1443.
- Cytidine [extracellular space] <=> Cytidine [periplasm]. cytidine transport via diffusion (extracellular to periplasm), encoded by EcDH1_3366 or EcDH1_2714 or EcDH1_2269 or EcDH1_1443.
- D-Lactate [extracellular space] <=> D-Lactate [periplasm]. D-lactate transport via diffusion (extracellular to periplasm), encoded by EcDH1_3366 or EcDH1_2714 or EcDH1_2269 or EcDH1_1443.
- D-Alanine [extracellular space] <=> D-Alanine [periplasm]. D-Alanine transport via diffusion (extracellular to periplasm), encoded by EcDH1_3366 or EcDH1_2714 or EcDH1_2269 or EcDH1_1443.
- dAMP [extracellular space] <=> dAMP [periplasm]. dAMP transport via diffusion (extracellular to periplasm), encoded by EcDH1_3366 or EcDH1_2714 or EcDH1_2269 or EcDH1_1443.
- 1,5-Diaminopentane [extracellular space] <=> 1,5-Diaminopentane [periplasm]. 1,5-Diaminopentane transport via diffusion (extracellular to periplasm), encoded by EcDH1_3366 or EcDH1_2714 or EcDH1_2269 or EcDH1_1443.
- Decanoate (n-C10:0) [extracellular space] <=> Decanoate (n-C10:0) [periplasm]. Decanoate transport via diffusion (extracellular to periplasm), encoded by EcDH1_3366 or EcDH1_2714 or EcDH1_2269 or EcDH1_1443.
- dCMP [extracellular space] <=> dCMP [periplasm]. dCMP transport via diffusion (extracellular to periplasm), encoded by EcDH1_3366 or EcDH1_2714 or EcDH1_2269 or EcDH1_1443.
- 2-Dehydro-3-deoxy-D-gluconate [extracellular space] <=> 2-Dehydro-3-deoxy-D-gluconate [periplasm]. 2-dehydro-3-deoxy-D-gluconate transport via diffusion (extracellular to periplasm), encoded by EcDH1_2714 or EcDH1_2269 or EcDH1_1443 or EcDH1_3366.
- dGMP [extracellular space] <=> dGMP [periplasm]. dGMP transport via diffusion (extracellular to periplasm), encoded by EcDH1_3366 or EcDH1_2714 or EcDH1_2269 or EcDH1_1443.
- Deoxyguanosine [extracellular space] <=> Deoxyguanosine [periplasm]. deoxyguanosine transport via diffusion (extracellular to periplasm), encoded by EcDH1_3366 or EcDH1_2714 or EcDH1_2269 or EcDH1_1443.
- Dihydroxyacetone [extracellular space] <=> Dihydroxyacetone [periplasm]. Dihydroxyacetone transport via diffusion (extracellular to periplasm), encoded by EcDH1_3366 or EcDH1_2714 or EcDH1_2269 or EcDH1_1443.
- dIMP [extracellular space] <=> dIMP [periplasm]. dIMP transport via diffusion (extracellular to periplasm), encoded by EcDH1_3366 or EcDH1_2714 or EcDH1_2269 or EcDH1_1443.
- Deoxyinosine [extracellular space] <=> Deoxyinosine [periplasm]. deoxyinosine transport via diffusion (extracellular to periplasm), encoded by EcDH1_3366 or EcDH1_2714 or EcDH1_2269 or EcDH1_1443.
- Dimethyl sulfoxide [extracellular space] <=> Dimethyl sulfoxide [periplasm]. Dimethyl sulfoxide transport via diffusion (extracellular to periplasm), encoded by EcDH1_3366 or EcDH1_2714 or EcDH1_2269 or EcDH1_1443.
- Dimethyl sulfide [extracellular space] <=> Dimethyl sulfide [periplasm]. Dimethyl sulfide transport via diffusion (extracellular to periplasm), encoded by EcDH1_3366 or EcDH1_2714 or EcDH1_2269 or EcDH1_1443.
- Dopamine [extracellular space] <=> Dopamine [periplasm]. dopamine transport via diffusion (extracellular to periplasm), encoded by EcDH1_3366 or EcDH1_2714 or EcDH1_2269 or EcDH1_1443.
- doxorubicin [extracellular space] <=> doxorubicin [periplasm]. Doxorubicin transport via diffusion (extracellular to periplasm), encoded by EcDH1_2269 or EcDH1_1443 or EcDH1_2714 or EcDH1_3366.
- D-Serine [extracellular space] <=> D-Serine [periplasm]. D-serine transport via diffusion (extracellular to periplasm), encoded by EcDH1_3366 or EcDH1_2714 or EcDH1_2269 or EcDH1_1443.
- dTMP [extracellular space] <=> dTMP [periplasm]. dTMP transport via diffusion (extracellular to periplasm), encoded by EcDH1_3366 or EcDH1_2714 or EcDH1_2269 or EcDH1_1443.
- dUMP [extracellular space] <=> dUMP [periplasm]. dUMP transport via diffusion (extracellular to periplasm), encoded by EcDH1_3366 or EcDH1_2714 or EcDH1_2269 or EcDH1_1443.
- Ethanolamine [extracellular space] <=> Ethanolamine [periplasm]. ethanolamine transport via diffusion (extracellular), encoded by EcDH1_3366 or EcDH1_2714 or EcDH1_2269 or EcDH1_1443.
- ethanesulfonate [extracellular space] <=> ethanesulfonate [periplasm]. ethanesulfonate transport via diffusion (extracellular to periplasm), encoded by EcDH1_3366 or EcDH1_2714 or EcDH1_2269 or EcDH1_1443.
- Ethanol [extracellular space] <=> Ethanol [periplasm]. ethanol transport via diffusion (extracellular to periplasm), encoded by EcDH1_3366 or EcDH1_2714 or EcDH1_2269 or EcDH1_1443.
- D-Fructose 6-phosphate [extracellular space] <=> D-Fructose 6-phosphate [periplasm]. fructose 6-phosphate transport via diffusion (extracellular to periplasm), encoded by EcDH1_3366 or EcDH1_2714 or EcDH1_2269 or EcDH1_1443.
- Formaldehyde [extracellular space] <=> Formaldehyde [periplasm]. formaldehyde transport via diffusion (extracellular to periplasm), encoded by EcDH1_3366 or EcDH1_2714 or EcDH1_2269 or EcDH1_1443.
- Fe2+ [extracellular space] <=> Fe2+ [periplasm]. iron (II) transport via diffusion (extracellular to periplasm), encoded by EcDH1_3366 or EcDH1_2714 or EcDH1_2269 or EcDH1_1443.
- Fe3+ [extracellular space] <=> Fe3+ [periplasm]. iron (III) transport via diffusion (extracellular to periplasm), encoded by EcDH1_3366 or EcDH1_2714 or EcDH1_2269 or EcDH1_1443.
- Formate [extracellular space] <=> Formate [periplasm]. formate transport via diffusion (extracellular to periplasm), encoded by EcDH1_3366 or EcDH1_2714 or EcDH1_2269 or EcDH1_1443.
- fructoselysine [extracellular space] <=> fructoselysine [periplasm]. fructoselysine transporter via diffusion (extracellular), encoded by EcDH1_3366 or EcDH1_2714 or EcDH1_2269 or EcDH1_1443.
- D-Fructuronate [extracellular space] <=> D-Fructuronate [periplasm]. D-fructuronate transport via diffusion (extracellular), encoded by EcDH1_3366 or EcDH1_2714 or EcDH1_2269 or EcDH1_1443.
- D-Fructose [extracellular space] <=> D-Fructose [periplasm]. D-fructose transport via diffusion (extracellular to periplasm), encoded by EcDH1_3366 or EcDH1_2714 or EcDH1_2269 or EcDH1_1443.
- L-Fucose [extracellular space] <=> L-Fucose [periplasm]. L-fucose transport via diffusion (extracellular to periplasm), encoded by EcDH1_3366 or EcDH1_2714 or EcDH1_2269 or EcDH1_1443.
- Fumarate [extracellular space] <=> Fumarate [periplasm]. Fumarate transport via diffusion (extracellular to periplasm), encoded by EcDH1_3366 or EcDH1_2714 or EcDH1_2269 or EcDH1_1443.
- fusidic acid [extracellular space] <=> fusidic acid [periplasm]. Fusidic acid transport via diffusion (extracellular to periplasm), encoded by EcDH1_2269 or EcDH1_1443 or EcDH1_2714 or EcDH1_3366.
- D-Glucose 1-phosphate [extracellular space] <=> D-Glucose 1-phosphate [periplasm]. D-glucose 1-phosphate transport via diffusion, encoded by EcDH1_3366 or EcDH1_2714 or EcDH1_2269 or EcDH1_1443.
- sn-Glycero-3-phosphocholine [extracellular space] <=> sn-Glycero-3-phosphocholine [periplasm]. glycero-3-phosphocholine transport via diffusion (extracellular to periplasm), encoded by EcDH1_3366 or EcDH1_2714 or EcDH1_2269 or EcDH1_1443.
- sn-Glycero-3-phosphoethanolamine [extracellular space] <=> sn-Glycero-3-phosphoethanolamine [periplasm]. glycero-3-phosphoethanolamine transport via diffusion (extracellular to periplasm), encoded by EcDH1_2714 or EcDH1_2269 or EcDH1_1443 or EcDH1_3366.
- Glycerophosphoglycerol [extracellular space] <=> Glycerophosphoglycerol [periplasm]. glycerophoglycerol transport via diffusion (extracellular to periplasm), encoded by EcDH1_3366 or EcDH1_2714 or EcDH1_2269 or EcDH1_1443.
- sn-Glycero-3-phospho-1-inositol [extracellular space] <=> sn-Glycero-3-phospho-1-inositol [periplasm]. glycero-3-phospho-1-inositol transport via diffusion (extracellular to periplasm), encoded by EcDH1_3366 or EcDH1_2714 or EcDH1_2269 or EcDH1_1443.
- Glycerophosphoserine [extracellular space] <=> Glycerophosphoserine [periplasm]. glycerophosphserine transport via diffusion (extracellular to periplasm), encoded by EcDH1_3366 or EcDH1_2714 or EcDH1_2269 or EcDH1_1443.
- D-Glucose 6-phosphate [extracellular space] <=> D-Glucose 6-phosphate [periplasm]. glucose 6-phosphate transport via diffusion (extracellular to periplasm), encoded by EcDH1_3366 or EcDH1_2714 or EcDH1_2269 or EcDH1_1443.
- alpha-D-Galactose 1-phosphate [extracellular space] <=> alpha-D-Galactose 1-phosphate [periplasm]. D-galactose 1-phosphate transport via diffusion (extracellular to periplasm), encoded by EcDH1_3366 or EcDH1_2714 or EcDH1_2269 or EcDH1_1443.
- beta D-Galactose [extracellular space] <=> beta D-Galactose [periplasm]. beta D-galactose transport via diffusion (extracellular to periplasm), encoded by EcDH1_3366 or EcDH1_2714 or EcDH1_2269 or EcDH1_1443.
- L-Galactonate [extracellular space] <=> L-Galactonate [periplasm]. L-galactonate transport via diffusion (extracellular to periplasm), encoded by EcDH1_1443 or EcDH1_2269 or EcDH1_2714 or EcDH1_3366.
- D-Galactonate [extracellular space] <=> D-Galactonate [periplasm]. D-galactonate transport via diffusion (extracellular to periplasm), encoded by EcDH1_3366 or EcDH1_2714 or EcDH1_2269 or EcDH1_1443.
- D-Galactarate [extracellular space] <=> D-Galactarate [periplasm]. D-galactarte transport via diffusion (extracellular to periplasm), encoded by EcDH1_3366 or EcDH1_2714 or EcDH1_2269 or EcDH1_1443.
- Galactitol [extracellular space] <=> Galactitol [periplasm]. Galactitol transport via diffusion (extracellular to periplasm), encoded by EcDH1_3366 or EcDH1_2714 or EcDH1_2269 or EcDH1_1443.
- D-Galacturonate [extracellular space] <=> D-Galacturonate [periplasm]. D-galacturonate transport via diffusion (extracellular to periplasm), encoded by EcDH1_3366 or EcDH1_2714 or EcDH1_2269 or EcDH1_1443.
- D-Galactose [extracellular space] <=> D-Galactose [periplasm]. D-galactose transport via diffusion (extracellular to periplasm), encoded by EcDH1_3366 or EcDH1_2714 or EcDH1_2269 or EcDH1_1443.
- D-Glucosamine 6-phosphate [extracellular space] <=> D-Glucosamine 6-phosphate [periplasm]. D-glucosamine 6-phosphate transport via diffusion (extracellular to periplasm), encoded by EcDH1_3366 or EcDH1_2714 or EcDH1_2269 or EcDH1_1443.
- D-Glucosamine [extracellular space] <=> D-Glucosamine [periplasm]. D-glucosamine transport via diffusion (extracellular to periplasm), encoded by EcDH1_3366 or EcDH1_2714 or EcDH1_2269 or EcDH1_1443.
- gamma-butyrobetaine [extracellular space] <=> gamma-butyrobetaine [periplasm]. gamma-butyrobetaine transport via diffusion (extracellular to periplasm), encoded by EcDH1_3366 or EcDH1_2714 or EcDH1_2269 or EcDH1_1443.
- GDP [extracellular space] <=> GDP [periplasm]. GDP transport via diffusion (extracellular to periplasm), encoded by EcDH1_2269 or EcDH1_1443 or EcDH1_2714 or EcDH1_3366.
- D-Gluconate [extracellular space] <=> D-Gluconate [periplasm]. D-gluconate transport via diffusion (extracellular to periplasm), encoded by EcDH1_3366 or EcDH1_2714 or EcDH1_2269 or EcDH1_1443.
- D-Glucarate [extracellular space] <=> D-Glucarate [periplasm]. D-glucarate transport via diffusion (extracellular to periplasm), encoded by EcDH1_3366 or EcDH1_2714 or EcDH1_2269 or EcDH1_1443.
- D-Glucuronate 1-phosphate [extracellular space] <=> D-Glucuronate 1-phosphate [periplasm]. D-glucuronate 1-phosphate transport via diffusion (extracellular to periplasm), encoded by EcDH1_3366 or EcDH1_2714 or EcDH1_2269 or EcDH1_1443.
- D-Glucuronate [extracellular space] <=> D-Glucuronate [periplasm]. D-glucuronat transport via diffusion (extracellular to periplasm), encoded by EcDH1_3366 or EcDH1_2714 or EcDH1_2269 or EcDH1_1443.
- D-Glucose [extracellular space] <=> D-Glucose [periplasm]. glucose transport via diffusion (extracellular to periplasm), encoded by EcDH1_3366 or EcDH1_2714 or EcDH1_2269 or EcDH1_1443.
- L-Glutamine [extracellular space] <=> L-Glutamine [periplasm]. L-glutamine transport via diffusion (extracellular to periplasm), encoded by EcDH1_3366 or EcDH1_2714 or EcDH1_2269 or EcDH1_1443.
- L-Glutamate [extracellular space] <=> L-Glutamate [periplasm]. L-glutamate transport via diffusion (extracellular to periplasm), encoded by EcDH1_3366 or EcDH1_2714 or EcDH1_2269 or EcDH1_1443.
- D-Glyceraldehyde [extracellular space] <=> D-Glyceraldehyde [periplasm]. Glyceraldehyde transport via diffusion (extracellular to periplasm), encoded by EcDH1_3366 or EcDH1_2714 or EcDH1_2269 or EcDH1_1443.
- Glycine betaine [extracellular space] <=> Glycine betaine [periplasm]. Glycine betaine transport via diffusion (extracellular to periplasm), encoded by EcDH1_3366 or EcDH1_2714 or EcDH1_2269 or EcDH1_1443.
- Glycerol 2-phosphate [extracellular space] <=> Glycerol 2-phosphate [periplasm]. Glycerol-2-phosphate transport via diffusion (extracellular to periplasm), encoded by EcDH1_1443 or EcDH1_3366 or EcDH1_2714 or EcDH1_2269.

Subsystem: Transport, Outer Membrane Porin